GCA_900537995.1 (dienerlab/2026_strain_course): L-lysine biosynthesis V
Organism: an organism or community that the file does not name
3 reactions and 4 genes.

- H+ + NADPH + C-terminal-L-glutamyl-gamma-L-alpha-aminoadipate 6-phosphate(4-) -> Phosphate + NADP + C-terminal-L-glutamyl-gamma-L-alpha-aminoadipate semialdehyde(2-) in the cytosol. LysW-gamma-L-alpha-aminoadipate 6-semialdehyde:NADP+ 6-oxidoreductase (phosphorylating) (EC 1.2.1.103), encoded by LR027880_1_2776.
- L-Glutamate + C-terminal-L-glutamyl-gamma-L-alpha-aminoadipate semialdehyde(2-) <-> 2-Oxoglutarate + C-terminal-gamma-L-glutamyl-L-lysine group in the cytosol. LysW-gamma-L-lysine:2-oxoglutarate 6-aminotransferase (EC 2.6.1.118), encoded by LR027880_1_2772.
- 2-Oxoglutarate + L-2-Aminoadipate <-> L-Glutamate + 2-Oxoadipate in the cytosol. L-2-Aminoadipate:2-oxoglutarate aminotransferase (EC 2.6.1.39), encoded by LR027880_1_3158 or LR027880_1_3347. KEGG R01939; MetaNetX MNXR95160.

Genes: LR027880_1_3158, LR027880_1_3347, LR027880_1_2776, LR027880_1_2772